One subsystem of AGORA2 Actinobacillus pleuropneumoniae serovar 3 str JL03, a genome-scale metabolic model of Actinobacillus pleuropneumoniae serovar 3 str JL03, version 2.01: 3 reactions and 1 gene.

1. 3-Hydroxy-OPC4-CoA :NAD+ Oxidoreductase
   3-Hydroxy-OPC4-CoA + Nicotinamide adenine dinucleotide ⇌ 3-Oxo-OPC4-CoA + proton + Nicotinamide adenine dinucleotide - reduced  (cytosol)
   Genes: APJL_RS04410

2. 3-Hydroxy-OPC6-CoA:NAD+ Oxidoreductase
   3-Hydroxy-OPC6-CoA + Nicotinamide adenine dinucleotide ⇌ 3-Oxo-OPC6-CoA + proton + Nicotinamide adenine dinucleotide - reduced  (cytosol)
   Genes: APJL_RS04410

3. 3-Hydroxy-OPC8-CoA:NAD+ Oxidoreductase
   3-Hydroxy-OPC8-CoA + Nicotinamide adenine dinucleotide ⇌ 3-Oxo-OPC8-CoA + proton + Nicotinamide adenine dinucleotide - reduced  (cytosol)
   Genes: APJL_RS04410

Subsystem: Fatty acid biosynthesis